Tyrosine, Tryptophan, and Phenylalanine Metabolism in an organism or community that the file does not name
Subsystem of ModelinRefCondition_mgdg181_c (bgoli/cbmpy-dev), a genome-scale metabolic model of an organism or community that the file does not name. It holds 19 reactions.
The model file names no subsystems; reactions are grouped by the subsystem or pathway that their identifiers have in BiGG, VMH, KEGG or MetaCyc, so a group may be only a fragment of its pathway.

reaction | equation | compartment | EC | gene rule | PMID
tyrosine transaminase | 2-Oxoglutarate + L-Tyrosine <=> 3-(4-Hydroxyphenyl)pyruvate + L-Glutamate | cytosol | 2.6.1.1, 2.6.1.5, 2.6.1.57 | - | -
phenylalanine transaminase | 2-Oxoglutarate + L-Phenylalanine <=> L-Glutamate + Phenylpyruvate | cytosol | 2.6.1.1, 2.6.1.5, 2.6.1.57 | - | -
shikimate kinase | ATP + Shikimate => ADP + H+ + Shikimate 5-phosphate | cytosol | 2.7.1.71 | - | -
chorismate synthase | 5-O-(1-Carboxyvinyl)-3-phosphoshikimate => Phosphate + chorismate | cytosol | 4.2.3.5 | - | -
anthranilate synthase | L-Glutamine + chorismate => H+ + L-Glutamate + Pyruvate + Anthranilate | cytosol | 4.1.3.27 | - | -
anthranilate phosphoribosyltransferase | 5-Phospho-alpha-D-ribose 1-diphosphate + Anthranilate => Diphosphate + N-(5-Phospho-D-ribosyl)anthranilate | cytosol | 2.4.2.18 | - | -
phosphoribosylanthranilate isomerase (irreversible) | N-(5-Phospho-D-ribosyl)anthranilate => 1-(2-Carboxyphenylamino)-1-deoxy-D-ribulose 5-phosphate | cytosol | 5.3.1.24 | - | -
indole-3-glycerol-phosphate synthase | H+ + 1-(2-Carboxyphenylamino)-1-deoxy-D-ribulose 5-phosphate => CO2 + H2O + C'-(3-Indolyl)-glycerol 3-phosphate | cytosol | 4.1.1.48 | - | -
Tryptophan synthase (indoleglycerol phosphate) | C'-(3-Indolyl)-glycerol 3-phosphate => Glyceraldehyde 3-phosphate + Indole | cytosol | 4.1.2.8, 4.2.1.20 | - | -
Tryptophan synthase (indole) | Indole + L-Serine <=> L-Tryptophan + H2O | cytosol | 4.2.1.122, 4.2.1.20 | - | -
tryptophan synthase (indoleglycerol phosphate) | L-Serine + C'-(3-Indolyl)-glycerol 3-phosphate => H2O + Glyceraldehyde 3-phosphate + L-Tryptophan | cytosol | 4.2.1.20 | - | -
chorismate mutase | chorismate => Prephenate | cytosol | 5.4.99.5 | - | -
prephenate dehydratase | H+ + Prephenate => CO2 + H2O + Phenylpyruvate | cytosol | 4.2.1.51, 4.2.1.91 | - | -
prephenate dehydrogenase | NAD+ + Prephenate => NADH + 3-(4-Hydroxyphenyl)pyruvate + CO2 | cytosol | 1.3.1.12 | - | -
amidase | H2O + Indole-3-acetamide => Ammonium + Indole-3-acetate | cytosol | 3.5.1.4 | - | -
amidase | H2O + 2-Phenylacetamide => Ammonium + Phenylacetic acid | cytosol | 3.5.1.11, 3.5.1.4 | - | -
3-deoxy-D-arabino-heptulosonate 7-phosphate synthetase | H2O + D-Erythrose 4-phosphate + Phosphoenolpyruvate => Phosphate + 2-Dehydro-3-deoxy-D-arabino-heptonate 7-phosphate | cytosol | 2.5.1.54 | - | -
3-dehydroquinate synthase | 2-Dehydro-3-deoxy-D-arabino-heptonate 7-phosphate => Phosphate + 3-Dehydroquinate | cytosol | 4.2.3.4 | - | -
3-dehydroquinate dehydratase, irreversible | 3-Dehydroquinate => H2O + 3-Dehydroshikimate | cytosol | 4.2.1.10 | - | -